Sphingolipid metabolism in Parabacteroides goldsteinii (metagenomic species pangenome msp_0028)
Subsystem of Gut microbiome atlas model msp_0028, a genome-scale metabolic model of Parabacteroides goldsteinii (metagenomic species pangenome msp_0028). It holds 6 reactions.
The model file names no subsystems; reactions are grouped by the subsystem or pathway that their identifiers have in BiGG, VMH, KEGG or MetaCyc, so a group may be only a fragment of its pathway.

reaction | equation | compartment | EC | gene rule | PMID
rxn02409: beta-D-Galactosyl-1,4-beta-D-glucosylceramide galactohydrolase | H2O + LacCer => beta D-Galactose + Glucocerebroside | cytosol | 3.2.1.23 | - | -
rxn01089: D-Glucosyl-N-acylsphingosine glucohydrolase | H2O + Glucocerebroside => D-Glucose + Ceramide | cytosol | 3.2.1.45 | - | -
rxn02821: Acylneuraminyl hydrolase | H2O + GM4 => Neu5Ac + Cerebroside | cytosol | 3.2.1.18 | - | -
rxn06798: Sulfatide sulfohydrolase | H2O + Sulfatide => Sulfate + H+ + Cerebroside | cytosol | 3.1.6.1, 3.1.6.8 | - | -
rxn11567: beta-D-Galactosyl-1,4-beta-D-glucosylceramide galactohydrolase | H2O + LacCer => Galactose + Glucocerebroside | cytosol | 3.2.1.23 | - | -
rxn11587: Digalactosylceramide galactohydrolase | H2O + Digalactosylceramide => Galactose + Cerebroside | cytosol | 3.2.1.22 | - | -